Latilactobacillus_curvatus_ELA214060__testmultiplegenomes.RAST.fbamodel (TheMEMOLab/SalmonMicrobialGenomeAtlas_SMGA): Starch and sucrose metabolism
Organism: Latilactobacillus curvatus
5 reactions and 8 genes.
The model file names no subsystems; reactions are grouped by the subsystem or pathway that their identifiers have in BiGG, VMH, KEGG or MetaCyc, so a group may be only a fragment of its pathway.

reaction | equation | compartment | EC | gene rule | PMID
rxn01966_c0: alpha,alpha-Trehalose:orthophosphate beta-D-glucosyltransferase | Phosphate + TRHL ⇌ D-Glucose + beta-D-Glucose 1-phosphate | cytosol_0 | 2.4.1.64 | Latilactobacillus_curvatus_ELA214060__testmultiplegenomes.RAST.CDS.1357 | -
rxn01132_c0: Maltose phosphate 1 beta D glucosyltransferase | Phosphate + Maltose ⇌ D-Glucose + beta-D-Glucose 1-phosphate | cytosol_0 | 2.4.1.8 | Latilactobacillus_curvatus_ELA214060__testmultiplegenomes.RAST.CDS.1357 | -
rxn00606_c0: alpha,alpha-Trehalose-6-phosphate phosphoglucohydrolase | H2O + Trehalose 6-phosphate ⇌ D-Glucose + D-glucose-6-phosphate | cytosol_0 | 3.2.1.122, 3.2.1.93 | Latilactobacillus_curvatus_ELA214060__testmultiplegenomes.RAST.CDS.1542 or Latilactobacillus_curvatus_ELA214060__testmultiplegenomes.RAST.CDS.1543 | -
rxn01967_c0: beta-D-Glucose 1-phosphate 1,6-phosphomutase | beta-D-Glucose 1-phosphate ⇌ beta-D-Glucose 6-phosphate | cytosol_0 | 5.4.2.6 | Latilactobacillus_curvatus_ELA214060__testmultiplegenomes.RAST.CDS.1356 or Latilactobacillus_curvatus_ELA214060__testmultiplegenomes.RAST.CDS.1759 | -
rxn00222_c0: cellobiose glucohydrolase | H2O + CELB → 2 D-Glucose | cytosol_0 | 3.2.1.21, 3.2.1.74 | Latilactobacillus_curvatus_ELA214060__testmultiplegenomes.RAST.CDS.879 or Latilactobacillus_curvatus_ELA214060__testmultiplegenomes.RAST.CDS.1568 or Latilactobacillus_curvatus_ELA214060__testmultiplegenomes.RAST.CDS.1567 | -